MAGs_co_1157 (ParkinsonLab/ChickenGIT_modeling): UMP biosynthesis II
Organism: an organism or community that the file does not name
3 reactions and 3 genes.

1. hydrogen-carbonate:L-glutamine amido-ligase (ADP-forming, carbamate-phosphorylating), EC 6.3.5.5, 2.7.2.9
   H2O + 2 ATP + L-Glutamine + H2CO3 → Phosphate + 2 H+ + 2 ADP + Carbamoylphosphate + L-Glutamate  (cytosol)
   Genes: MAGs_co_1157_fna2_63375_60217 and MAGs_co_1157_fna2_64429_63440

2. Carbamoyl-phosphate:L-aspartate carbamoyltransferase, EC 2.1.3.2
   Carbamoylphosphate + L-Aspartate ⇌ Phosphate + H+ + N-Carbamoyl-L-aspartate  (cytosol)
   Genes: MAGs_co_1157_fna10_14051_14950

3. rxn07456, EC 6.3.5.5, 2.7.2.9
   2 ATP + NH3 + H2CO3 → Phosphate + 2 H+ + 2 ADP + Carbamoylphosphate  (cytosol)
   Genes: MAGs_co_1157_fna2_63375_60217 and MAGs_co_1157_fna2_64429_63440

Genes: MAGs_co_1157_fna2_63375_60217, MAGs_co_1157_fna2_64429_63440, MAGs_co_1157_fna10_14051_14950